Streptomycin biosynthesis in an organism or community that the file does not name
Subsystem of Flavobacterium_sp_S21_bc17_testmultiplegenomes (TheMEMOLab/SalmonMicrobialGenomeAtlas_SMGA), a genome-scale metabolic model of an organism or community that the file does not name. It holds 4 reactions and 5 genes.
The model file names no subsystems; reactions are grouped by the subsystem or pathway that their identifiers have in BiGG, VMH, KEGG or MetaCyc, so a group may be only a fragment of its pathway.

1. dTTP alpha D glucose 1 phosphate thymidylyltransferase, EC 2.7.7.24
   D-Glucose 1-phosphate + DTTP => Diphosphate + DTDPglucose  (cytosol)
   Genes: Flavobacterium_sp._S21_bc17__testmultiplegenomes.RAST.CDS.3658 or Flavobacterium_sp._S21_bc17__testmultiplegenomes.RAST.CDS.466

2. dTDPglucose 4 6 hydro lyase, EC 4.2.1.46
   DTDPglucose => H2O + DTDP-4-dehydro-6-deoxy-D-glucose  (cytosol)
   Genes: Flavobacterium_sp._S21_bc17__testmultiplegenomes.RAST.CDS.464

3. dTDP 4 dehydro 6 deoxy D glucose 3 5 epimerase, EC 5.1.3.13
   DTDP-4-dehydro-6-deoxy-D-glucose <=> DTDP-4-dehydro-6-deoxy-L-mannose  (cytosol)
   Genes: Flavobacterium_sp._S21_bc17__testmultiplegenomes.RAST.CDS.460

4. dTDP 6 deoxy L mannose NADP plus 4 oxidoreductase, EC 1.1.1.133
   NADP+ + DTDP-L-rhamnose <=> H+ + NADPH + DTDP-4-dehydro-6-deoxy-L-mannose  (cytosol)
   Genes: Flavobacterium_sp._S21_bc17__testmultiplegenomes.RAST.CDS.462